One subsystem of 641147.8 (emmamglass/ProbioticsAndWomensHealth), a genome-scale metabolic model of Simonsiella muelleri ATCC 29453: 7 reactions and 3 genes.
The model file names no subsystems; reactions are grouped by the subsystem or pathway that their identifiers have in BiGG, VMH, KEGG or MetaCyc, so a group may be only a fragment of its pathway.
Gene identifiers with a prefix, such as smur:BWP33_09915, appear to be sequence matches in KEGG and can belong to other species.

reaction | equation | compartment | EC | gene rule | PMID
3,4-Dihydroxyphenylglycolaldehyde Reductase | 3,4-Dihydroxymandelaldehyde + NADH + H+ <-> 3,4-Dihydroxyphenylethyleneglycol + NAD | cytosol | 1.1.1.1 | smur:BWP33_09915 or std:SPPN_10495 | -
rxn02883 | 2-Oxohept-3-enedioate + H2O <-> 2,4-Dihydroxyhept-2-enedioate | cytosol | 4.2.1.- | bpt:Bpet2634 | -
2,4-dihydroxyhept-2-enedioate hydro-lyase | 2-Hydroxyhepta-2,4-dienedioate + H2O <-> 2,4-Dihydroxyhept-2-enedioate | cytosol | 4.2.1.- | bpt:Bpet2634 | -
4-Hydroxyphenylpyruvate:oxygen oxidoreductase (decarboxylating) | 2 p-hydroxyphenylpyruvate + O2 -> 2 4-Hydroxyphenylacetate + 2 CO2 | cytosol | 1.2.3.13 | - | -
Homogentisate:oxygen 1,2-oxidoreductase (decyclizing) | O2 + Homogentisate -> 4-Maleylacetoacetate + H+ | cytosol | 1.13.11.5 | - | -
4-Maleylacetoacetate cis-trans-isomerase | 4-Maleylacetoacetate <-> Fumarylacetoacetate | cytosol | 5.2.1.2 | - | -
4-Fumarylacetoacetate Fumarylhydrolase | Fumarylacetoacetate + H2O -> Acetoacetate + H+ + Fumarate | cytosol | 3.7.1.2 | - | -

Genes: smur:BWP33_09915, std:SPPN_10495, bpt:Bpet2634

Subsystem: Tyrosine metabolism